One subsystem of photoautotrophy (WiFuchs/cvmax), a genome-scale metabolic model of an organism or community that the file does not name: 8 reactions and 9 genes.
The model file names no subsystems; reactions are grouped by the subsystem or pathway that their identifiers have in BiGG, VMH, KEGG or MetaCyc, so a group may be only a fragment of its pathway.

reaction | equation | compartment | EC | gene rule | PMID
pantoate---beta-alanine ligase | beta-Alanine + ATP + (R)-Pantoate → AMP + 2 H+ + (R)-Pantothenate + Diphosphate | cytoplasm | 6.3.2.1 | maker_Scaffold_651-snap-gene-0.169 | -
2-dehydropantoate formaldehyde-lyase (3-methyl-2-oxobutanoate-forming) | 2-Dehydropantoate ⇌ 3-Methyl-2-oxobutanoate + Formaldehyde | cytoplasm | 2.1.2.11, 4.1.2.12 | maker_Scaffold_188-augustus-gene-0.51 | -
ATP:pantothenoyl-L-cysteine 4'-phosphotransferase | N-((R)-pantothenoyl)-L-cysteine + ATP → N-((R)-4-Phosphopantothenoyl)-L-cysteine + ADP + H+ | cytoplasm | 2.7.1.33 | maker_Scaffold_352-augustus-gene-0.100 or maker_Scaffold_45-snap-gene-0.20 | -
ATP:pantetheine 4'-phosphotransferase | ATP + Pantetheine → ADP + H+ + Pantetheine 4'-phosphate | cytoplasm | 2.7.1.33, 2.7.1.34 | maker_Scaffold_352-augustus-gene-0.100 or maker_Scaffold_45-snap-gene-0.20 | -
5,10-Methylenetetrahydrofolate:3-methyl-2-oxobutanoate hydroxymethyltransferase | 3-Methyl-2-oxobutanoate + H2O + 5,10-Methylenetetrahydrofolate → 2-Dehydropantoate + 5,6,7,8-Tetrahydrofolate | mitochondrion | 2.1.2.11 | maker_Scaffold_188-augustus-gene-0.51 | -
Pantoate:beta-alanine ligase (AMP-forming) | beta-Alanine + ATP + (R)-Pantoate → AMP + 3 H+ + (R)-Pantothenate + Diphosphate | mitochondrion | 6.3.2.1 | maker_Scaffold_651-snap-gene-0.169 | -
pyruvate:pyruvate acetaldehydetransferase (decarboxylating), chloroplast | H+ + 2 Pyruvate → (S)-2-Acetolactate + CO2 | chloroplast | 2.2.1.6 | (maker_Scaffold_65-augustus-gene-0.278 and maker_Scaffold_2223-augustus-gene-0.15) or (maker_Scaffold_65-augustus-gene-0.278 and maker_Scaffold_93-snap-gene-0.57) or (maker_Scaffold_65-augustus-gene-0.278 and snap_masked_Scaffold_2223-abinit-gene-0.12) | -
2,3-Dihydroxy-3-methylbutanoate:NADP+ oxidoreductase (isomerizing), chloroplast | (S)-2-Acetolactate + H+ + Nicotinamide adenine dinucleotide phosphate - reduced → (R)-2,3-Dihydroxy-3-methylbutanoate + Nicotinamide adenine dinucleotide phosphate | chloroplast | 1.1.1.383, 1.1.1.86 | maker_Scaffold_246-augustus-gene-0.99 | -

Genes: maker_Scaffold_651-snap-gene-0.169, maker_Scaffold_188-augustus-gene-0.51, maker_Scaffold_352-augustus-gene-0.100, maker_Scaffold_45-snap-gene-0.20, maker_Scaffold_246-augustus-gene-0.99, maker_Scaffold_65-augustus-gene-0.278, maker_Scaffold_2223-augustus-gene-0.15, maker_Scaffold_93-snap-gene-0.57, snap_masked_Scaffold_2223-abinit-gene-0.12

Subsystem: Pantothenate and CoA biosynthesis